One subsystem of AGORA2 Escherichia coli B str REL606, a genome-scale metabolic model of Escherichia coli B str REL606, version 2.01: 3 reactions and 2 genes.

reaction | equation | compartment | EC | gene rule | PMID
6, 7-Dihydropteridine Reductase | 6,7-dihydrobiopterin + H+ + NADH → NAD+ + 5,6,7,8-tetrahydrobiopterin | cytosol | 1.5.1.34 | ECB_RS02820 | -
GTP Cyclohydrolase I | GTP + H2O → 7,8-dihydroneopterin 3-triphosphate(4-) + Formate + H+ | cytosol | 3.5.4.16 | 413997.3.2172_1.peg | -
NADPH:6, 7-Dihydropteridine Oxidoreductase Ec:1.5.1.34 | 6,7-dihydrobiopterin + H+ + NADPH → NADP+ + 5,6,7,8-tetrahydrobiopterin | cytosol | - | ECB_RS02820 | -

Genes: ECB_RS02820, 413997.3.2172_1.peg

Subsystem: Tetrahydrobiopterin metabolism